Citrate cycle (TCA cycle) in an organism or community that the file does not name
Subsystem of 29914471_MC_GEM (izzymgm/SBMLfiles_kbase), a genome-scale metabolic model of an organism or community that the file does not name. It holds 4 reactions and 4 genes.
The model file names no subsystems; reactions are grouped by the subsystem or pathway that their identifiers have in BiGG, VMH, KEGG or MetaCyc, so a group may be only a fragment of its pathway.

1. CITSYN-RXN, EC 2.3.3.1, 2.3.3.16
   acetyl-CoA + H2O + oxaloacetate → citrate + coenzyme A + H+  (CCO-CYTOSOL)
   Genes: blongannot.CDS.3583

2. ACONITATEDEHYDR-RXN
   citrate ⇌ cis-aconitate + H2O  (CCO-CYTOSOL)
   Genes: blongannot.CDS.3262

3. ACONITATEHYDR-RXN
   cis-aconitate + H2O ⇌ D-threo-isocitrate  (CCO-CYTOSOL)
   Genes: blongannot.CDS.3262

4. SUCCCOASYN-RXN, EC 6.2.1.5
   succinate + coenzyme A + ATP ⇌ succinyl-CoA + ADP + phosphate  (CCO-CYTOSOL)
   Genes: blongannot.CDS.3135 and blongannot.CDS.3136

Genes: blongannot.CDS.3262, blongannot.CDS.3583, blongannot.CDS.3135, blongannot.CDS.3136